AGORA2 Escherichia coli H591: Pyruvate metabolism
Organism: Escherichia coli H591
34 reactions and 69 genes.

reaction | equation | compartment | EC | gene rule | PMID
3SCITMCOAHL: L-Citramalyl-CoA hydro-lyase | (3S)-citramalyl-CoA(5-) ⇌ Water + itaconyl-CoA(5-) | cytosol | - | ECPG_RS04760 | -
AACGLYDH: aldehyde dehydrogenase (aminoacetaldehyde, nad[c]) | Aminoacetaldehyde + Water + Nicotinamide adenine dinucleotide ⇌ Glycine + 2 proton + Nicotinamide adenine dinucleotide - reduced | cytosol | 1.2.1.3 | WP_000138608.1 or WP_000183978.1 or WP_000153502.1 or WP_000115957.1 or WP_001075711.1 | -
ACTNR: (R)-Acetoin racemase | (R)-Acetoin ⇌ (S)-Acetoin | cytosol | - | ECPG_RS06300 or WP_000816280.1 | -
AKGS: 2-Oxogluterate synthase | Carbon dioxide + Nicotinamide adenine dinucleotide - reduced + Succinyl-CoA → 2-Oxoglutarate + Coenzyme A + Nicotinamide adenine dinucleotide | cytosol | 1.2.4.2, 1.8.1.4, 2.3.1.61 | ECPG_RS20055 or ECPG_RS20050 | -
ALCD19: alcohol dehydrogenase (glycerol) | D-Glyceraldehyde + proton + Nicotinamide adenine dinucleotide - reduced ⇌ Glycerol + Nicotinamide adenine dinucleotide | cytosol | 1.1.1.1 | ECPG_RS05280 or ECPG_RS21880 or ECPG_RS17225 or WP_001406584.1 or WP_000855625.1 or ECPG_RS15920 or ECPG_RS01840 | -
LCADi: Lactaldehyde Dehydrogenase | Water + (S)-lactaldehyde + Nicotinamide adenine dinucleotide → 2 proton + L-lactate + Nicotinamide adenine dinucleotide - reduced | cytosol | 1.2.1.22 | ECPG_RS05285 or ECPG_RS16240 | -
LACL: S lactate acetaldehyde lyase formate forming | L-lactate → Acetaldehyde + Formate | cytosol | - | ECPG_RS01175 | -
ACALD: acetaldehyde dehydrogenase (acetylating) | Acetaldehyde + Coenzyme A + Nicotinamide adenine dinucleotide ⇌ Acetyl-CoA + proton + Nicotinamide adenine dinucleotide - reduced | cytosol | 1.2.1.10 | WP_000044314.1 or ECPG_RS17225 or ECPG_RS10985 | -
ACCOACL: Acetyl-CoA:carbon-dioxide ligase (ADP-forming) | Acetyl-CoA + Carboxybiotin-carboxyl-carrier protein → Holocarboxylase (biotin covalent bound to Lys residue of apoC) + Malonyl-CoA | cytosol | 6.4.1.2 | ECPG_RS11825 and ECPG_RS00180 | -
POR4: Pyruvate-flavodoxin oxidoreductase (EC 1.2.7.-) | Acetyl-CoA + Carbon dioxide + Reduced ferredoxin ⇌ Coenzyme A + Oxidized ferredoxin + proton + Pyruvate | cytosol | 1.2.7.1 | ECPG_RS16400 | -
ACHBS: 2-aceto-2-hydroxybutanoate synthase | 2-Oxobutanoate + proton + Pyruvate → (S)-2-Aceto-2-hydroxybutanoate + Carbon dioxide | cytosol | 2.2.1.6 | WP_000168481.1 | -
HOHPL: 4-hydroxy-2-oxohexanoate pyruvate-lyase (propanal-forming) | Propanal + Pyruvate ⇌ 4-Hydroxy-2-oxohexanoate | cytosol | - | ECPG_RS21755 or WP_001013499.1 | -
LDH_D: D-Lactate Dehydrogenase | D-lactate + Nicotinamide adenine dinucleotide ⇌ proton + Nicotinamide adenine dinucleotide - reduced + Pyruvate | cytosol | 1.1.1.28 | (ECPG_RS12660 or ECPG_RS16385 or WP_000097369.1) or (ECPG_RS12660 or ECPG_RS16385 or WP_000097369.1) | -
PFL: pyruvate formate lyase | Coenzyme A + Pyruvate → Acetyl-CoA + Formate | cytosol | 2.3.1.54 | (ECPG_RS07510 or ECPG_RS19325 or ECPG_RS03430 or ECPG_RS26080) or (ECPG_RS19320 or ECPG_RS03425 or ECPG_RS18740) | -
PTAr: phosphotransacetylase | Acetyl-CoA + hydrogenphosphate ⇌ Acetyl phosphate + Coenzyme A | cytosol | 2.3.1.8 | WP_000086722.1 or ECPG_RS11920 | -
ACKr: acetate kinase | Acetate + ATP ⇌ Acetyl phosphate + ADP | cytosol | 2.7.2.1 | (ECPG_RS11925 or WP_000095707.1 or ECPG_RS07505) or (WP_001297162.1 or ECPG_RS07505) | -
ACYP_2: acylphosphatase (2) | Acetyl phosphate + Water → Acetate + proton + hydrogenphosphate | cytosol | 3.6.1.7 | ECPG_RS18415 | -
PPIACPT: Pyrophosphate:acetate phosphotransferase | Acetate + Diphosphate → Acetyl phosphate + hydrogenphosphate | cytosol | - | ECPG_RS20980 or ECPG_RS21915 or WP_000855400.1 or WP_000661649.1 | -
FHL: Formate-hydrogen lyase | Formate + proton → Carbon dioxide + Hydrogen | cytosol | 1.2.1.2, 1.12.1.2 | - | -
POX: pyruvate oxidase | Water + Pyruvate + Ubiquinone-8 → Acetate + Carbon dioxide + Ubiquinol-8 | cytosol | 1.2.2.2 | ECPG_RS18885 | -
PYROX: pyruvate oxidase | proton + O2 + hydrogenphosphate + Pyruvate → Acetyl phosphate + Carbon dioxide + Hydrogen peroxide | cytosol | 1.2.3.3 | WP_000815350.1 | -
L_LACD: L-Lactate dehydrogenase, irreversible | 2 Ferricytochrome c + L-lactate → 2 Ferrocytochrome C + 2 proton + Pyruvate | cytosol | - | ECPG_RS05185 | -
L_LACD2: L-Lactate dehydrogenase (ubiquinone) | L-lactate + Ubiquinone-8 → Pyruvate + Ubiquinol-8 | cytosol | 1.1.2.3 | ECPG_RS05185 | -
L_LACD3: L-Lactate dehydrogenase (menaquinone) | L-lactate + Menaquinone 8 → Menaquinol 8 + Pyruvate | cytosol | 1.1.2.3 | ECPG_RS05185 | -
LCAR2: Lactaldehyde reductase (glycolaldehyde) | glycolaldehyde + proton + Nicotinamide adenine dinucleotide - reduced ⇌ 1,2-Ethanediol + Nicotinamide adenine dinucleotide | cytosol | - | WP_000013588.1 or ECPG_RS09410 | -
ME2: Malic Enzyme (NADP) | L-malate + Nicotinamide adenine dinucleotide phosphate → Carbon dioxide + Nicotinamide adenine dinucleotide phosphate - reduced + Pyruvate | cytosol | 1.1.1.40 | ECPG_RS10945 or WP_000342642.1 | -
DHAPT: Dihydroxyacetone phosphotransferase | glycerone + Phosphoenolpyruvate → Dihydroxyacetone phosphate + Pyruvate | cytosol | 2.7.1.121 | ECPG_RS17435 or ECPG_RS17435 or ECPG_RS17435 or ECPG_RS17430 or ECPG_RS17435 or ECPG_RS17425 | -
MGSA: Methylglyoxal Synthase | Dihydroxyacetone phosphate → methylglyoxal + hydrogenphosphate | cytosol | 4.2.3.3 | WP_000424181.1 or ECPG_RS18440 | -
LGTHL: Lactoylglutathione Lyase | Reduced glutathione + methylglyoxal → (R)-S-lactoylglutathionate(1-) | cytosol | 4.4.1.5 | ECPG_RS15185 or WP_001237796.1 | -
GLYOX: Hydroxyacylglutathione Hydrolase | Water + (R)-S-lactoylglutathionate(1-) → Reduced glutathione + proton + D-lactate | cytosol | 3.1.2.6 | WP_001052720.1 or ECPG_RS22395 | -
D_LACD: D-Lactate dehydrogenase irreversible | 2 Ferricytochrome c + D-lactate → 2 Ferrocytochrome C + 2 proton + Pyruvate | cytosol | 1.1.2.4, 1.1.2.5 | WP_000097369.1 or ECPG_RS12660 or ECPG_RS16385 | -
LDH_D2: D-lactate dehydrogenase | D-lactate + Ubiquinone-8 → Pyruvate + Ubiquinol-8 | cytosol | 1.1.2.4 | WP_000097369.1 or ECPG_RS16385 or ECPG_RS12660 | -
PPC: phosphoenolpyruvate carboxylase | Carbon dioxide + Water + Phosphoenolpyruvate → proton + Oxaloacetate + hydrogenphosphate | cytosol | 4.1.1.31 | ECPG_RS03405 or WP_001005579.1 | -
PPIOAACL: Pyrophosphate:oxaloacetate carboxy-lyase (transphosphorylating) | Oxaloacetate + Diphosphate → Carbon dioxide + Phosphoenolpyruvate + hydrogenphosphate | cytosol | - | WP_000122080.1 or ECPG_RS08810 | -

Genes: ECPG_RS04760, WP_000138608.1, WP_000183978.1, WP_000153502.1, WP_000115957.1, WP_001075711.1, WP_000044314.1, ECPG_RS17225, ECPG_RS10985, ECPG_RS11825, ECPG_RS00180, WP_000168481.1, ECPG_RS11925, WP_000095707.1, ECPG_RS07505, WP_001297162.1, ECPG_RS06300, WP_000816280.1, ECPG_RS18415, ECPG_RS20055, ECPG_RS20050, ECPG_RS05280, ECPG_RS21880, WP_001406584.1, WP_000855625.1, ECPG_RS15920, ECPG_RS01840, ECPG_RS17435, ECPG_RS17430, ECPG_RS17425, WP_000097369.1, ECPG_RS12660, ECPG_RS16385, WP_001052720.1, ECPG_RS22395, ECPG_RS21755, WP_001013499.1, ECPG_RS01175, ECPG_RS05285, ECPG_RS16240, WP_000013588.1, ECPG_RS09410, ECPG_RS15185, WP_001237796.1, ECPG_RS05185, ECPG_RS10945, WP_000342642.1, WP_000424181.1, ECPG_RS18440, ECPG_RS07510, ECPG_RS19325, ECPG_RS03430, ECPG_RS26080, ECPG_RS19320, ECPG_RS03425, ECPG_RS18740, ECPG_RS16400, ECPG_RS18885, ECPG_RS03405, WP_001005579.1, ECPG_RS20980, ECPG_RS21915, WP_000855400.1, WP_000661649.1, WP_000122080.1, ECPG_RS08810, WP_000086722.1, ECPG_RS11920, WP_000815350.1